Vitamin B2 metabolism in Escherichia coli O55 H7 str CB9615
Subsystem of AGORA2 Escherichia coli O55 H7 str CB9615, a genome-scale metabolic model of Escherichia coli O55 H7 str CB9615, version 2.01. It holds 14 reactions and 13 genes.

1. 3,4-Dihydroxy-2-butanone-4-phosphate synthase (DB4PS), EC 4.1.99.12
   D-ribulose 5-phosphate(2-) → 3,4-dihydroxy-2-butanone 4-phosphate + Formate + H+  (cytosol)
   Genes: 701177.3.3784_6.peg

2. riboflavin synthase (RBFSa), EC 2.5.1.9
   4-(1-D-Ribitylamino)-5-aminouracil + 3,4-dihydroxy-2-butanone 4-phosphate → 6,7-Dimethyl-8-(1-D-ribityl)lumazine + 2 H2O + phosphate  (cytosol)
   Genes: 701177.3.520_8.peg

3. riboflavin synthase (RBFSb), EC 2.5.1.9
   2 6,7-Dimethyl-8-(1-D-ribityl)lumazine → 4-(1-D-Ribitylamino)-5-aminouracil + Riboflavin  (cytosol)
   Genes: 701177.3.2058_10.peg

4. Riboflavin Kinase (RBFK), EC 2.7.1.26
   ATP + Riboflavin → ADP + FMN + H+  (cytosol)
   Genes: 701177.3.24_19_17.peg

5. FMN Adenylyltransferase (FMNAT), EC 2.7.7.2
   ATP + FMN + H+ → FAD + Diphosphate  (cytosol)
   Genes: 701177.3.24_19_17.peg

6. FMN reductase (FMNRx), EC 1.5.1.29
   FMN + H+ + NADH → Reduced FMN + NAD+  (cytosol)
   Genes: G2583_RS05975

7. diaminohydroxyphosphoribosylaminopryrimidine deaminase (25drapp) (DHPPDA2), EC 3.5.4.26
   2,5-Diamino-6-(ribosylamino)-4-(3H)-pyrimidinone 5-phosphate + H2O + H+ → 5-Amino-6-(5-phosphoribosylamino)uracil + Ammonium  (cytosol)
   Genes: 701177.3.519_2_5.peg

8. 5-amino-6-(5-phosphoribosylamino)uracil reductase (APRAUR), EC 1.1.1.193
   5-Amino-6-(5-phosphoribosylamino)uracil + H+ + NADPH → 5-Amino-6-(5-phosphoribitylamino)uracil + NADP+  (cytosol)
   Genes: 701177.3.519_2_5.peg

9. pyrimidine phosphatase (PMDPHT), EC 3.1.3.-
   5-Amino-6-(5-phosphoribitylamino)uracil + H2O → 4-(1-D-Ribitylamino)-5-aminouracil + phosphate  (cytosol)

10. Ferroxidase (FERO), EC 1.16.3.1
   4 Fe2+ + 4 H+ + O2 → 4 Fe3+ + 2 H2O  (cytosol)
   Genes: G2583_RS05300

11. GTP cyclohydrolase II (GTPCII), EC 3.5.4.25
   GTP + 3 H2O → 2,5-Diamino-6-hydroxy-4-(5-phosphoribosylamino)-pyrimidine + Formate + 2 H+ + Diphosphate  (cytosol)
   Genes: 701177.3.1608.peg

12. diaminohydroxyphosphoribosylaminopyrimidine deaminase (DHPPDA), EC 3.5.4.26
   2,5-Diamino-6-hydroxy-4-(5-phosphoribosylamino)-pyrimidine + H2O + H+ → 5-Amino-6-(5-phosphoribosylamino)uracil + Ammonium  (cytosol)
   Genes: G2583_RS02650 and G2583_RS02650

13. GTP diphosphokinase (GTPDPK), EC 2.7.6.5
   ATP + GTP → AMP + Guanosine 3-diphosphate 5-triphosphate + H+  (cytosol)
   Genes: G2583_RS17685 or G2583_RS22580

14. 5-Nucleotidase (dTMP) (NTD5_a), EC 3.1.3.35, 3.1.3.5, 3.1.3.89
   H2O + NMN → phosphate + N-Ribosylnicotinamide  (cytosol)
   Genes: G2583_RS02985 or G2583_RS25120

Genes: 701177.3.519_2_5.peg, 701177.3.3784_6.peg, G2583_RS02650, G2583_RS05300, 701177.3.24_19_17.peg, G2583_RS05975, 701177.3.1608.peg, G2583_RS17685, G2583_RS22580, G2583_RS02985, G2583_RS25120, 701177.3.520_8.peg, 701177.3.2058_10.peg